A KEGG organism pathway
Organism: Wolbachia endosymbiont of Brugia pahangi (Prokaryotes > Bacteria > Alphaproteobacteria > Wolbachia)
The steps and any description are KEGG's general ones. This genome's genes are matched to them by orthology.

[Reaction sequence 1 (genes listed for only part of it)]
(1) Acetyl-CoA => Pyruvate. Reaction R01196 or R10866. No gene is listed for this step.
(2) Pyruvate => Phosphoenolpyruvate. ATP + Pyruvate + Orthophosphate <=> AMP + Phosphoenolpyruvate + Diphosphate (R00206, EC 2.7.9.1). Catalysed by pyruvate, orthophosphate dikinase: ppdK (WBP_0480).
(3) Phosphoenolpyruvate => Oxaloacetate. Reaction R00345. No gene is listed for this step.
(4) Oxaloacetate => (S)-Malate. (S)-Malate + NAD+ <=> Oxaloacetate + NADH + H+ (R00342, EC 1.1.1.37). Catalysed by malate dehydrogenase: mdh (WBP_0607).
(5) (S)-Malate <=> Fumarate. (S)-Malate <=> Fumarate + H2O (R01082, EC 4.2.1.2). Catalysed by fumarate hydratase, class II: fumC (WBP_0209).
(6) Fumarate <=> Succinate. Quinone + Succinate <=> Hydroquinone + Fumarate (R02164, EC 1.3.5.1). Catalysed by succinate dehydrogenase flavoprotein subunit: sdhA (WBP_0288); succinate dehydrogenase iron-sulfur subunit: WBP_0691; succinate dehydrogenase cytochrome b subunit: sdhC (WBP_0230); succinate dehydrogenase membrane anchor subunit: sdhD (WBP_0231).
(7) Succinate => Succinyl-CoA. ATP + Succinate + CoA <=> ADP + Orthophosphate + Succinyl-CoA (R00405, EC 6.2.1.5). Catalysed by succinyl-CoA synthetase alpha subunit: sucD (WBP_0189); succinyl-CoA synthetase beta subunit: sucC (WBP_0188).
(8) Succinyl-CoA => 2-Oxoglutarate. Reaction R01197. No gene is listed for this step.
(9) 2-Oxoglutarate => Isocitrate. Isocitrate + NADP+ <=> 2-Oxoglutarate + CO2 + NADPH + H+ (R00267, EC 1.1.1.42). Catalysed by isocitrate dehydrogenase: icd (WBP_0398).
(10) Isocitrate => cis-Aconitate. Isocitrate <=> cis-Aconitate + H2O (R01900, EC 4.2.1.3). Catalysed by aconitate hydratase A / 2-methylisocitrate dehydratase: acnA (WBP_0156).
(11) cis-Aconitate => Citrate. Citrate <=> cis-Aconitate + H2O (R01325, EC 4.2.1.3). Catalysed by aconitate hydratase A / 2-methylisocitrate dehydratase: acnA.
(12) Citrate => (3S)-Citryl-CoA. Reaction R01322. No gene is listed for this step.
(13) (3S)-Citryl-CoA => Oxaloacetate + Acetyl-CoA. Reaction R00354. No gene is listed for this step.

[Further reactions]
10-Formyltetrahydrofolate => 5,10-Methenyltetrahydrofolate. 5,10-Methenyltetrahydrofolate + H2O <=> 10-Formyltetrahydrofolate + H+ (R01655, EC 3.5.4.9). Catalysed by methylenetetrahydrofolate dehydrogenase (NADP+) / methenyltetrahydrofolate cyclohydrolase: WBP_0977.
5,10-Methenyltetrahydrofolate => 5,10-Methylenetetrahydrofolate. 5,10-Methylenetetrahydrofolate + NADP+ <=> 5,10-Methenyltetrahydrofolate + NADPH (R01220, EC 1.5.1.5). Catalysed by methylenetetrahydrofolate dehydrogenase (NADP+) / methenyltetrahydrofolate cyclohydrolase: WBP_0977.

This pathway is Carbon fixation pathways in prokaryotes - Wolbachia endosymbiont of Brugia pahangi.
KEGG pathway web00720
Class: Metabolism > Energy metabolism
